One subsystem of Model Exported from COBRA Toolbox (emilpaulitz/PCM), a genome-scale metabolic model of Arabidopsis thaliana: 4 reactions and 17 genes.

- Adenosine 5-triphosphate + Orthophosphate + Pyruvate -> Diphosphate, Pyrophosphate + Adenosine 5-monophosphate + Phosphoenolpyruvate + H+, proton in the chloroplast. ATP:pyruvate,phosphate phosphotransferase (EC 2.7.9.1), encoded by lcl_NC_052392.1_prot_XP_008795092.2_2602.
- alpha-Ketoglutarate, 2-Oxoglutarate + Glutamine + 2 H+, proton + 2 Reduced ferredoxin -> 2 Glutamate + 2 Oxidized ferredoxin in the chloroplast. L-glutamate:ferredoxin oxidoreductase (transaminating) (EC 1.4.7.1), encoded by LOC103701654 or lcl_NC_052402.1_prot_XP_038987133.1_229 or lcl_NC_052404.1_prot_XP_008782023.1_353.
- H2O, water + [FA0705] CoA 2:0 [Acetyl coenzyme A] + Oxaloacetate -> CoA + H+, proton + Citrate in the chloroplast. acetyl-CoA:oxaloacetate C-acetyltransferase (thioester-hydrolysing) (EC 2.3.3.1, 2.3.3.3, 2.3.3.5, 2.3.3.16), encoded by lcl_NC_052392.1_prot_XP_008805457.1_1325 or lcl_NC_052392.1_prot_XP_008805458.1_1326 or lcl_NC_052392.1_prot_XP_038983972.1_1327 or lcl_NC_052398.1_prot_XP_008782846.2_612 or lcl_NC_052398.1_prot_XP_008782847.2_615 or lcl_NC_052398.1_prot_XP_008782848.2_613 or lcl_NC_052398.1_prot_XP_008782849.2_614 or lcl_NC_052398.1_prot_XP_026658477.2_616.
- Citrate <-> H2O, water + cis-Aconitate in the chloroplast. citrate hydro-lyase (cis-aconitate-forming) (EC 4.2.1.3), encoded by LOC103703821 or LOC103717623 or lcl_NC_052393.1_prot_XP_008800034.2_2525 or lcl_NC_052395.1_prot_XP_008804304.2_1987 or lcl_NC_052396.1_prot_XP_038982773.1_1269.

Genes: LOC103701654, lcl_NC_052402.1_prot_XP_038987133.1_229, lcl_NC_052404.1_prot_XP_008782023.1_353, lcl_NC_052392.1_prot_XP_008795092.2_2602, lcl_NC_052392.1_prot_XP_008805457.1_1325, lcl_NC_052392.1_prot_XP_008805458.1_1326, lcl_NC_052392.1_prot_XP_038983972.1_1327, lcl_NC_052398.1_prot_XP_008782846.2_612, lcl_NC_052398.1_prot_XP_008782847.2_615, lcl_NC_052398.1_prot_XP_008782848.2_613, lcl_NC_052398.1_prot_XP_008782849.2_614, lcl_NC_052398.1_prot_XP_026658477.2_616, LOC103703821, LOC103717623, lcl_NC_052393.1_prot_XP_008800034.2_2525, lcl_NC_052395.1_prot_XP_008804304.2_1987, lcl_NC_052396.1_prot_XP_038982773.1_1269

Subsystem: MetaCyc:nitrogen remobilization from senescing leaves